AGORA2 Salmonella enterica subsp enterica serovar Thompson str 2010K 1863: CoA synthesis
Organism: Salmonella enterica subsp enterica serovar Thompson str 2010K 1863
12 reactions and 11 genes.

- 3-methyl-2-oxobutanoate + Water + 5,10-Methylenetetrahydrofolate -> 2-Dehydropantoate + 5,6,7,8-Tetrahydrofolate in the cytosol. 3-methyl-2-oxobutanoate hydroxymethyltransferase (EC 2.1.2.11), encoded by 1235460.3.4305.peg.
- 2-Dehydropantoate + proton + Nicotinamide adenine dinucleotide phosphate - reduced -> Nicotinamide adenine dinucleotide phosphate + (R)-Pantoate in the cytosol. 2-dehydropantoate 2-reductase (EC 1.1.1.169), encoded by 1235460.3.2841.peg or 1235460.3.398.peg.
- beta-alanine + ATP + (R)-Pantoate -> AMP + proton + (R)-Pantothenate + Diphosphate in the cytosol. pantothenate synthase (EC 6.3.2.1), encoded by 1235460.3.4304.peg.
- ATP + (R)-Pantothenate -> D-4-Phosphopantothenate + ADP + proton in the cytosol. Pantothenate Kinase (EC 2.7.1.33), encoded by 1235460.3.4370_7.peg.
- D-4-Phosphopantothenate + ATP + L-cysteine -> N-((R)-4-Phosphopantothenoyl)-L-cysteine + AMP + proton + Diphosphate in the cytosol. Phosphopantothenate-Cysteine Ligase (EC 6.3.2.-, 6.3.2.5), encoded by C764_RS0119805.
- N-((R)-4-Phosphopantothenoyl)-L-cysteine + proton -> Carbon dioxide + Pantetheine 4-phosphate in the cytosol. Phosphopantothenoylcysteine Decarboxylase (EC 4.1.1.36), encoded by 1235460.3.3974.peg.
- ATP + proton + Pantetheine 4-phosphate -> Dephospho-CoA + Diphosphate in the cytosol. Phosphopantetheine Adenylyltransferase (Ec 2.7.7.3), encoded by 1235460.3.3979_15.peg.
- ATP + Dephospho-CoA -> ADP + Coenzyme A + proton in the cytosol. Dephospho Coenzyme A Kinase (EC 2.7.1.24), encoded by 1235460.3.1733_12.peg.
- ATP + pantetheine <-> ADP + proton + Pantetheine 4-phosphate in the cytosol. ATP:Pantothenate 4-Phosphotransferase (EC 2.7.1.33), encoded by 1235460.3.4370_7.peg.
- D-4-Phosphopantothenate + CTP + L-cysteine -> N-((R)-4-Phosphopantothenoyl)-L-cysteine + CMP + proton + Diphosphate in the cytosol. (R)-4-Phosphopantothenate:L-Cysteine Ligase Ec:6.3.2.5, encoded by 1235460.3.3974.peg.
- apoprotein + Coenzyme A -> acyl carrier protein + proton + adenosine 3,5-bismonophosphate(4-) in the cytosol. acyl-carrier protein synthase (EC 2.7.8.7), encoded by C764_RS0114165.
- acyl carrier protein + Water -> apoprotein + proton + Pantetheine 4-phosphate in the cytosol. [acyl-carrier-protein] phosphodiesterase (EC 3.1.4.14), encoded by C764_RS0102055.

Genes: C764_RS0114165, C764_RS0102055, 1235460.3.1733_12.peg, 1235460.3.2841.peg, 1235460.3.398.peg, 1235460.3.4305.peg, 1235460.3.4304.peg, 1235460.3.4370_7.peg, 1235460.3.3974.peg, C764_RS0119805, 1235460.3.3979_15.peg